One subsystem of AGORA2 Escherichia coli KTE31, a genome-scale metabolic model of Escherichia coli KTE31, version 2.01: 18 reactions and 8 genes.

1. Hydrolysis of L-alanyl-L-aspartate, EC 3.4.11.23
   L-alanyl-L-aspartate + H2O <-> L-alanine + L-aspartate  (cytosol)
   Genes: WES_RS17010 or WES_RS02640 or WES_RS06450 or WES_RS13160 or WES_RS16555 or WES_RS13870 or WES_RS05860 or (WES_RS13870 or WES_RS18125)

2. Hydrolysis of L-alanyl-L-glutamine, EC 3.4.11.23
   L-alanyl-L-glutamine + H2O <-> L-alanine + L-glutamine  (cytosol)
   Genes: WES_RS17010 or WES_RS02640 or WES_RS06450 or WES_RS13160 or WES_RS16555 or WES_RS13870 or WES_RS05860 or (WES_RS13870 or WES_RS18125)

3. Hydrolysis of L-alanyl-L-glutamate, EC 3.4.11.23
   L-alanyl-L-glutamate + H2O <-> L-alanine + L-glutamate  (cytosol)
   Genes: WES_RS17010 or WES_RS02640 or WES_RS06450 or WES_RS13160 or WES_RS16555 or WES_RS13870 or WES_RS05860 or (WES_RS13870 or WES_RS18125)

4. Hydrolysis of L-alanylglycine, EC 3.4.11.23
   L-alanylglycine + H2O <-> L-alanine + Glycine  (cytosol)
   Genes: WES_RS17010 or WES_RS02640 or WES_RS06450 or WES_RS13160 or WES_RS16555 or WES_RS13870 or WES_RS05860 or (WES_RS18125 or WES_RS13870)

5. Hydrolysis of L-alanyl-L-histidine, EC 3.4.11.23
   L-alanyl-L-histidine + H2O <-> L-alanine + L-histidine  (cytosol)
   Genes: WES_RS17010 or WES_RS02640 or WES_RS06450 or WES_RS13160 or WES_RS16555 or WES_RS13870 or WES_RS05860 or (WES_RS18125 or WES_RS13870)

6. Hydrolysis of L-alanyl-L-leucine, EC 3.4.11.23
   L-alanyl-L-leucine + H2O <-> L-alanine + L-leucine  (cytosol)
   Genes: WES_RS17010 or WES_RS02640 or WES_RS06450 or WES_RS13160 or WES_RS16555 or WES_RS13870 or WES_RS05860 or (WES_RS18125 or WES_RS13870)

7. Hydrolysis of L-alanyl-L-threonine, EC 3.4.11.23
   L-alanyl-L-threonine + H2O <-> L-alanine + L-threonine  (cytosol)
   Genes: WES_RS17010 or WES_RS02640 or WES_RS06450 or WES_RS13160 or WES_RS16555 or WES_RS13870 or WES_RS05860 or (WES_RS18125 or WES_RS13870)

8. Hydrolysis of L-methionyl-L-alanine, EC 3.4.11.23
   H2O + L-methionyl-L-alanine <-> L-alanine + L-methionine  (cytosol)
   Genes: WES_RS17010 or WES_RS02640 or WES_RS06450 or WES_RS13160 or WES_RS16555 or WES_RS13870 or WES_RS05860 or (WES_RS13870 or WES_RS18125)

9. Hydrolysis of Glycyl-L-methionine, EC 3.4.11.23
   Glycyl-L-methionine + H2O <-> Glycine + L-methionine  (cytosol)
   Genes: WES_RS17010 or WES_RS02640 or WES_RS06450 or WES_RS13160 or WES_RS16555 or WES_RS13870 or WES_RS05860 or (WES_RS18125 or WES_RS13870)

10. Hydrolysis of Glycyl-L-asparagine, EC 3.4.11.23
   Glycyl-L-asparagine + H2O <-> L-asparagine + Glycine  (cytosol)
   Genes: WES_RS17010 or WES_RS02640 or WES_RS06450 or WES_RS13160 or WES_RS16555 or WES_RS13870 or WES_RS05860 or (WES_RS18125 or WES_RS13870)

11. Hydrolysis of Glycyl-L-aspartate, EC 3.4.11.23
   Glycyl-L-aspartate + H2O <-> L-aspartate + Glycine  (cytosol)
   Genes: WES_RS17010 or WES_RS02640 or WES_RS06450 or WES_RS13160 or WES_RS16555 or WES_RS13870 or WES_RS05860 or (WES_RS13870 or WES_RS18125)

12. Hydrolysis of Glycyl-L-glutamine, EC 3.4.11.23
   Glycyl-L-glutamine + H2O <-> L-glutamine + Glycine  (cytosol)
   Genes: WES_RS17010 or WES_RS02640 or WES_RS06450 or WES_RS13160 or WES_RS16555 or WES_RS13870 or WES_RS05860 or (WES_RS18125 or WES_RS13870)

13. Hydrolysis of Glycyl-L-glutamate, EC 3.4.11.23
   Glycyl-L-glutamate + H2O <-> L-glutamate + Glycine  (cytosol)
   Genes: WES_RS17010 or WES_RS02640 or WES_RS06450 or WES_RS13160 or WES_RS16555 or WES_RS13870 or WES_RS05860 or (WES_RS13870 or WES_RS18125)

14. Hydrolysis of Glycylleucine, EC 3.4.11.2
   Glycylleucine + H2O <-> Glycine + L-leucine  (cytosol)
   Genes: WES_RS17010 or WES_RS02640 or WES_RS06450 or WES_RS13160 or WES_RS16555 or WES_RS13870 or WES_RS05860 or (WES_RS13870 or WES_RS18125)

15. Hydrolysis of Glycylphenylalanine, EC 3.4.11.2
   Glycylphenylalanine + H2O <-> Glycine + L-phenylalanine  (cytosol)
   Genes: WES_RS17010 or WES_RS02640 or WES_RS06450 or WES_RS13160 or WES_RS16555 or WES_RS13870 or WES_RS05860 or (WES_RS18125 or WES_RS13870)

16. Hydrolysis of Prolylglycine, EC 3.4.13.18
   Glycylproline + H2O <-> Glycine + L-proline  (cytosol)
   Genes: WES_RS17010 or WES_RS02640 or WES_RS06450 or WES_RS13160 or WES_RS16555 or WES_RS13870 or WES_RS05860 or (WES_RS18125 or WES_RS13870)

17. Hydrolysis of Glycyl-L-tyrosine, EC 3.4.11.23
   Glycyl-L-tyrosine + H2O <-> Glycine + L-tyrosine  (cytosol)
   Genes: WES_RS17010 or WES_RS02640 or WES_RS06450 or WES_RS13160 or WES_RS16555 or WES_RS13870 or WES_RS05860 or (WES_RS18125 or WES_RS13870)

18. Gly-Cys aminopeptidase
   Gly-Cys + H2O -> L-cysteine + Glycine  (cytosol)
   Genes: WES_RS17010 or WES_RS02640 or WES_RS06450 or WES_RS13160 or WES_RS16555 or WES_RS13870 or WES_RS05860 or (WES_RS18125 or WES_RS13870)

Genes: WES_RS17010, WES_RS02640, WES_RS06450, WES_RS13160, WES_RS16555, WES_RS13870, WES_RS05860, WES_RS18125

Subsystem: Peptide metabolism